Organism: Saccharomyces cerevisiae S288C
Source: YMDB

Proteins
Probable 1-acyl-sn-glycerol-3-phosphate acyltransferase (SLC1, YDL052C, P33333); Glycerol-3-phosphate O-acyltransferase 1 (GPT1, YBL011W, P32784); Glycerol-3-phosphate O-acyltransferase 2 (GPT2, YKR067W, P36148); Lysophospholipid acyltransferase (ALE1, YOR175C, Q08548); CDP-diacylglycerol--glycerol-3-phosphate 3-phosphatidyltransferase (PGS1, YCL004W, P25578); Phosphatidate cytidylyltransferase (CDS1, YBR029C, P38221); Cardiolipin synthase (CRD1, YDL142C, Q07560); Lipase 5 (TGL5, YOR081C, Q12043); Lipase 4 (TGL4, YKR089C, P36165); Phosphatidylglycerophosphatase GEP4, mitochondrial (GEP4, YHR100C, P38812); Taz1p (N1NWI7); Cld1p (N1P9W4); Mitochondrial distribution and morphology protein 35 (MDM35, YKL053C-A, O60200); Mitochondrial distribution and morphology protein 10 (MDM10, YAL010C, P18409); Maintenance of mitochondrial morphology protein 1 (MMM1, YLL006W, P41800); Mitochondrial distribution and morphology protein 34 (MDM34, YGL219C, P53083); Phosphatidate cytidylyltransferase, mitochondrial (TAM41, YGR046W, P53230); Protein UPS1, mitochondrial (UPS1, YLR193C, Q05776); Lysophosphatidic acid:oleoyl-CoA acyltransferase 1 (LOA1, YPR139C, Q06508); Mitochondrial distribution and morphology protein 12 (MDM12, YOL009C, Q92328)

Metabolites
Coenzyme A; Glycerol 3-phosphate; Pyrophosphate; LPA(16:0/0:0); Cytidine triphosphate; Palmityl-CoA; Dihydroxyacetone phosphate; Cytidine monophosphate; NADPH; NADP; hexadec-2-enoyl-CoA; palmitoyl-CoA; hydron; water; phosphate; PA(16:0/16:1(9Z)); CL(14:1(9Z)/20:1(13Z)/14:1(11Z)/20:1(11Z)); 1-MLCL(0:0/16:0/16:0/16:0); 2-MLCL(16:0/16:0/16:0/0:0); CDP-DG(14:1(11Z)/20:1(11Z)); CDP-DG(14:1(9Z)/20:1(13Z)); PA(14:1(9Z)/20:1(13Z)); PGP(14:1(9Z)/20:1(13Z)); PG(14:1(9Z)/20:1(13Z)); Glycerone phosphate

Reactions of these enzymes among the pathway's metabolites
1. PA(14:1(9Z)/20:1(13Z)) + Hydrogen Ion + Cytidine triphosphate => Pyrophosphate + CDP-DG(14:1(9Z)/20:1(13Z)); enzyme: Phosphatidate cytidylyltransferase (CDS1), Phosphatidate cytidylyltransferase, mitochondrial (TAM41)
2. CDP-DG(14:1(9Z)/20:1(13Z)) + Glycerol 3-phosphate => PGP(14:1(9Z)/20:1(13Z)) + Hydrogen Ion + Cytidine monophosphate; enzyme: CDP-diacylglycerol--glycerol-3-phosphate 3-phosphatidyltransferase (PGS1)
3. PGP(14:1(9Z)/20:1(13Z)) + Water => Phosphate + PG(14:1(9Z)/20:1(13Z)); enzyme: Phosphatidylglycerophosphatase GEP4, mitochondrial (GEP4)
4. PG(14:1(9Z)/20:1(13Z)) + CDP-DG(14:1(11Z)/20:1(11Z)) => Cytidine monophosphate + Hydrogen Ion + CL(14:1(9Z)/20:1(13Z)/14:1(11Z)/20:1(11Z)); enzyme: Cardiolipin synthase (CRD1)
5. CL(14:1(9Z)/20:1(13Z)/14:1(11Z)/20:1(11Z)) => 1-MLCL(0:0/16:0/16:0/16:0); enzyme: Cld1p (N1P9W4)
6. 2-MLCL(16:0/16:0/16:0/0:0) => CL(14:1(9Z)/20:1(13Z)/14:1(11Z)/20:1(11Z)); enzyme: Taz1p (N1NWI7)

Pathway: Cardiolipin Biosynthesis CL(14:1(9Z)/20:1(13Z)/14:1(11Z)/20:1(11Z)) (PW011361)